Cardiolipin Biosynthesis CL(i-12:0/i-20:0/a-25:0/i-16:0)[rac] (SMP0479005, PW500877)

Organism: Homo sapiens
Category: Metabolite Pathway / Metabolic

Description
Cardiolipin (CL) is an important component of the inner mitochondrial membrane where it constitutes about 20% of the total lipid composition. It is essential for the optimal function of numerous enzymes that are involved in mitochondrial energy metabolism (Wikipedia). Cardiolipin biosynthesis occurs mainly in the mitochondria, but there also exists an alternative synthesis route for CDP-diacylglycerol that takes place in the endoplasmic reticulum. This second route may supplement this pathway. All membrane-localized enzymes are coloured dark green in the image. First, dihydroxyacetone phosphate (or glycerone phosphate) from glycolysis is used by the cytosolic enzyme glycerol-3-phosphate dehydrogenase [NAD(+)] to synthesize sn-glycerol 3-phosphate. Second, the mitochondrial outer membrane enzyme glycerol-3-phosphate acyltransferase esterifies an acyl-group to the sn-1 position of sn-glycerol 3-phosphate to form 1-acyl-sn-glycerol 3-phosphate (lysophosphatidic acid or LPA). Third, the enzyme 1-acyl-sn-glycerol-3-phosphate acyltransferase converts LPA into phosphatidic acid (PA or 1,2-diacyl-sn-glycerol 3-phosphate) by esterifying an acyl-group to the sn-2 position of the glycerol backbone. PA is then transferred to the inner mitochondrial membrane to continue cardiolipin synthesis. Fourth, magnesium-dependent phosphatidate cytidylyltransferase catalyzes the conversion of PA into CDP-diacylglycerol. Fifth, CDP-diacylglycerol--glycerol-3-phosphate 3-phosphatidyltransferase synthesizes phosphatidylglycerophosphate (PGP). Sixth, phosphatidylglycerophosphatase and protein-tyrosine phosphatase dephosphorylates PGP to form phosphatidylglycerol (PG). Last, cardiolipin synthase catalyzes the synthesis of cardiolipin by transferring a phosphatidyl group from a second CDP-diacylglycerol to PG. It requires a divalent metal cation cofactor.

Proteins
Glycerol-3-phosphate dehydrogenase [NAD(+)], cytoplasmic (GPD1, P21695); 1-Acyl-sn-glycerol-3-phosphate acyltransferase epsilon (AGPAT5, Q9NUQ2); Phosphatidate cytidylyltransferase 2 (CDS2, O95674); CDP-diacylglycerol--glycerol-3-phosphate 3-phosphatidyltransferase, mitochondrial (PGS1, Q32NB8); Phosphatidylglycerophosphatase and protein-tyrosine phosphatase 1 (PTPMT1, Q8WUK0); Cardiolipin synthase (CRLS1, Q9UJA2); Glycerol-3-phosphate acyltransferase

Genes in the diagram
GPAM

Metabolites
CDP-DG(a-25:0/i-16:0); CDP-DG(i-12:0/i-20:0); Coenzyme A; Cytidine monophosphate; Cytidine triphosphate; Dihydroxyacetone phosphate; Glycerol 3-phosphate; Hydrogen Ion; Isododecanoyl-CoA; Isoeicosanoyl-CoA; LysoPA(i-12:0/0:0); NAD; NADH; PA(i-12:0/i-20:0); PG(16:0/16:0); PGP(i-12:0/i-20:0); Phosphate; Pyrophosphate; Water

Reactions among these elements
1. Dihydroxyacetone phosphate + NADH => Glycerol 3-phosphate + NAD; enzyme: Glycerol-3-phosphate dehydrogenase [NAD(+)], cytoplasmic (GPD1)
2. Isododecanoyl-CoA + Glycerol 3-phosphate => Coenzyme A + LysoPA(i-12:0/0:0); enzyme: Glycerol-3-phosphate acyltransferase (GPAM)
3. LysoPA(i-12:0/0:0) + Isoeicosanoyl-CoA => PA(i-12:0/i-20:0) + Coenzyme A; enzyme: 1-Acyl-sn-glycerol-3-phosphate acyltransferase epsilon (AGPAT5)
4. Cytidine triphosphate + PA(i-12:0/i-20:0) => Pyrophosphate + CDP-DG(i-12:0/i-20:0); enzyme: Phosphatidate cytidylyltransferase 2 (CDS2)
5. CDP-DG(i-12:0/i-20:0) + Glycerol 3-phosphate => PGP(i-12:0/i-20:0) + Cytidine monophosphate; enzyme: CDP-diacylglycerol--glycerol-3-phosphate 3-phosphatidyltransferase, mitochondrial (PGS1)

References
PMID 16678169, PMID 21173190, PMID 22409430, PMID 16460752, PMID 24549054, PMID 7772607, PMID 14702039, PMID 17974005